One subsystem of AGORA2 Staphylococcus aureus M0450, a genome-scale metabolic model of Staphylococcus aureus M0450, version 2.01: 5 reactions and 5 genes.

1. acetolactate decarboxylase, EC 4.1.1.5
   (S)-2-Acetolactate + proton -> (R)-Acetoin + Carbon dioxide  (cytosol)
   Genes: U13_RS14845 or U13_RS16765

2. acetoin dehydrogenase complex, EC 2.3.1.190
   (R)-Acetoin + Coenzyme A + Nicotinamide adenine dinucleotide <-> Acetaldehyde + Acetyl-CoA + proton + Nicotinamide adenine dinucleotide - reduced  (cytosol)

3. R R butanediol dehydrogenase, EC 1.1.1.4
   R R 2 3 Butanediol + Nicotinamide adenine dinucleotide <-> (R)-Acetoin + proton + Nicotinamide adenine dinucleotide - reduced  (cytosol)
   Genes: U13_RS04460

4. acyl-CoA dehydrogenase (butanoyl-CoA), EC 1.3.8.1
   crotonoyl-CoA(4-) + proton + Nicotinamide adenine dinucleotide - reduced <-> Butanoyl-CoA + Nicotinamide adenine dinucleotide  (cytosol)
   Genes: U13_RS15215 or U13_RS04700

5. acyl-CoA dehydrogenase (hexanoyl-CoA), EC 1.3.8.1
   proton + trans-Hex-2-enoyl-CoA + Nicotinamide adenine dinucleotide - reduced <-> Hexanoyl-CoA (n-C6:0CoA) + Nicotinamide adenine dinucleotide  (cytosol)
   Genes: U13_RS04700 or U13_RS15215

Subsystem: Butanoate metabolism